Cardiolipin Biosynthesis CL(8:0/13:0/18:0/24:0) (SMP0668957)

Organism: Rattus norvegicus
Category: Metabolite Pathway / Metabolic
Propagated by homology from SMP0227650

Description:
Cardiolipin (CL) is an important component of the inner mitochondrial membrane where it constitutes about 20% of the total lipid composition. It is essential for the optimal function of numerous enzymes that are involved in mitochondrial energy metabolism (Wikipedia). Cardiolipin biosynthesis occurs mainly in the mitochondria, but there also exists an alternative synthesis route for CDP-diacylglycerol that takes place in the endoplasmic reticulum. This second route may supplement this pathway. All membrane-localized enzymes are coloured dark green in the image. First, dihydroxyacetone phosphate (or glycerone phosphate) from glycolysis is used by the cytosolic enzyme glycerol-3-phosphate dehydrogenase [NAD(+)] to synthesize sn-glycerol 3-phosphate. Second, the mitochondrial outer membrane enzyme glycerol-3-phosphate acyltransferase esterifies an acyl-group to the sn-1 position of sn-glycerol 3-phosphate to form 1-acyl-sn-glycerol 3-phosphate (lysophosphatidic acid or LPA). Third, the enzyme 1-acyl-sn-glycerol-3-phosphate acyltransferase converts LPA into phosphatidic acid (PA or 1,2-diacyl-sn-glycerol 3-phosphate) by esterifying an acyl-group to the sn-2 position of the glycerol backbone. PA is then transferred to the inner mitochondrial membrane to continue cardiolipin synthesis. Fourth, magnesium-dependent phosphatidate cytidylyltransferase catalyzes the conversion of PA into CDP-diacylglycerol. Fifth, CDP-diacylglycerol--glycerol-3-phosphate 3-phosphatidyltransferase synthesizes phosphatidylglycerophosphate (PGP). Sixth, phosphatidylglycerophosphatase and protein-tyrosine phosphatase dephosphorylates PGP to form phosphatidylglycerol (PG). Last, cardiolipin synthase catalyzes the synthesis of cardiolipin by transferring a phosphatidyl group from a second CDP-diacylglycerol to PG. It requires a divalent metal cation cofactor.

References:
PMID 15057822, PMID 22673903, PMID 15489334, PMID 15632090